AGORA2 Escherichia coli P0304777 4: Folate metabolism
Organism: Escherichia coli P0304777 4
24 reactions and 19 genes.

reaction | equation | compartment | EC | gene rule | PMID
ADCS: 4-amino-4-deoxychorismate synthase | chorismate + L-glutamine -> 4-amino-4-deoxychorismate + L-glutamate | cytosol | 2.6.1.85 | 1116166.3.1913_22.peg or 1116166.3.3558_21.peg | -
ADCL: 4-aminobenzoate synthase | 4-amino-4-deoxychorismate -> 4-Aminobenzoate + H+ + Pyruvate | cytosol | 4.1.3.38 | 1116166.3.1211.peg | -
DHPS: dihydropteroate synthase | 2-Amino-4-hydroxy-6-hydroxymethyl-7,8-dihydropteridine + 4-Aminobenzoate -> Dihydropteroate + H2O | cytosol | 2.5.1.15 | ECP03047774_RS17370 | -
DHFS: dihydrofolate synthase | ATP + Dihydropteroate + L-glutamate -> ADP + 7,8-Dihydrofolate + H+ + phosphate | cytosol | 6.3.2.12 | 1116166.3.2447_11_19.peg | -
DHFOR2: dihydrofolate reductase | 7,8-Dihydrofolate + NADP+ <-> Folate + NADPH | cytosol | 1.5.1.3 | ECP03047774_RS08600 or ECP03047774_RS00225 | -
DHFR: Dihydrofolate Reductase | 7,8-Dihydrofolate + H+ + NADPH <-> NADP+ + 5,6,7,8-Tetrahydrofolate | cytosol | 1.5.1.3 | 1116166.3.44_12.peg | -
FPGS_tm: TetrahydrofolateL-glutamate gamma-ligase (ADP-forming) | ATP + L-glutamate + 5,6,7,8-Tetrahydrofolate -> ADP + H+ + phosphate + Tetrahydrofolyl-[Glu](2) | cytosol | 6.3.2.17 | 1116166.3.2447_11_19.peg | -
FOLD3: dihydropteroate synthase | 2-Amino-4-hydroxy-6-hydroxymethyl-7,8-dihydropteridine diphosphate + 4-Aminobenzoate -> Dihydropteroate + Diphosphate | cytosol | 2.5.1.15 | 1116166.3.3439.peg | -
FPGS7: Folylpolyglutamate Synthetase (10Fthf) | 10-Formyltetrahydrofolate + ATP + 4 L-glutamate -> 10-formyltetrahydrofolate-[Glu](5) + ADP + 3 H2O + H+ + phosphate | cytosol | 6.3.2.17 | ECP03047774_RS12425 and ECP03047774_RS12425 | -
AKP1: alkaline phosphatase (Dihydroneopterin) | 7,8-dihydroneopterin 3-triphosphate(4-) + 3 H2O -> Dihydroneopterin + 2 H+ + 3 phosphate | cytosol | 3.1.3.1 | ECP03047774_RS01825 | -
DHNPA: dihydroneopterin aldolase | Dihydroneopterin -> 2-Amino-4-hydroxy-6-hydroxymethyl-7,8-dihydropteridine + glycolaldehyde | cytosol | 4.1.2.25 | 1116166.3.3309_7.peg | -
HPPK: 2-amino-4-hydroxy-6-hydroxymethyldihydropteridine diphosphokinase | 2-Amino-4-hydroxy-6-hydroxymethyl-7,8-dihydropteridine + ATP -> 2-Amino-4-hydroxy-6-hydroxymethyl-7,8-dihydropteridine diphosphate + AMP + H+ | cytosol | 2.7.6.3 | 1116166.3.151.peg | -
DAPMDH: Meso-diaminopimelate D-dehydrogenase | meso-2,6-Diaminoheptanedioate + H2O + NADP+ <-> H+ + L-2-Amino-6-oxopimelate + NADPH + Ammonium | cytosol | 1.4.1.16 | 1116166.3.3027.peg | -
DNTPPA: Dihydroneopterin triphosphate pyrophosphatase | 7,8-dihydroneopterin 3-triphosphate(4-) + H2O -> Dihydroneopterin monophosphate + H+ + Diphosphate | cytosol | 3.6.1.- | - | -
DNMPPA: Dihydroneopterin monophosphate dephosphorylase | Dihydroneopterin monophosphate + H2O -> Dihydroneopterin + phosphate | cytosol | 3.6.1.- | - | -
FTHFCL: 5-Formethyltetrahydrofolate Cyclo-Ligase | 5-formyltetrahydrofolate(2-) + ATP -> ADP + 5,10-Methenyltetrahydrofolate + phosphate | cytosol | 6.3.3.2 | ECP03047774_RS15790 | -
MTHFC: Methenyltetrahydrofolate Cyclohydrolase | H2O + 5,10-Methenyltetrahydrofolate <-> 10-Formyltetrahydrofolate + H+ | cytosol | 3.5.4.9 | ECP03047774_RS02530 and ECP03047774_RS02530 | -
FTHFD: formyltetrahydrofolate deformylase | 10-Formyltetrahydrofolate + H2O -> Formate + H+ + 5,6,7,8-Tetrahydrofolate | cytosol | 3.5.1.10 | ECP03047774_RS06710 | -
MTHFD: Methylenetetrahydrofolate Dehydrogenase (NADP) | 5,10-Methylenetetrahydrofolate + NADP+ <-> 5,10-Methenyltetrahydrofolate + NADPH | cytosol | 1.5.1.5 | ECP03047774_RS02530 and ECP03047774_RS02530 | -
METFR: methylenetetrahydrofolate reductase NADPH2 | 5-Methyltetrahydrofolate + NADP+ <-> 2 H+ + 5,10-Methylenetetrahydrofolate + NADPH | cytosol | 1.5.1.20 | ECP03047774_RS21405 | -
r0120: GTP 7, 8-8, 9-Dihydrolase | GTP + H2O -> Formamidopyrimidine nucleoside triphosphate | cytosol | 3.5.4.16 | ECP03047774_RS11605 | -
r0775: Formamidopyrimidine Nucleoside Triphosphate 7, 8-8, 9-Dihydrolase | Formamidopyrimidine nucleoside triphosphate + H2O -> 2,5-Diaminopyrimidine nucleoside triphosphate + Formate + H+ | cytosol | 3.5.4.16 | ECP03047774_RS11605 | -
r0777: GTP 7, 8-8, 9-Dihydrolase | 2,5-Diaminopyrimidine nucleoside triphosphate -> 2,5-Diamino-6-(5-triphosphoryl-3,4-trihydroxy-2-oxopentyl)- amino-4-oxopyrimidine | cytosol | 3.5.4.16 | ECP03047774_RS11605 | -
r0708: 2-Amino-4-Hydroxy-6- (Erythro-1, 2, 3-Trihydroxypropyl) Dihydropteridine Triphosphate 7, 8-8, 9-Dihydrolase | 7,8-dihydroneopterin 3-triphosphate(4-) + H2O -> 2,5-Diamino-6-(5-triphosphoryl-3,4-trihydroxy-2-oxopentyl)- amino-4-oxopyrimidine | cytosol | 3.5.4.16 | ECP03047774_RS11605 | -

Genes: 1116166.3.1211.peg, 1116166.3.1913_22.peg, 1116166.3.3558_21.peg, ECP03047774_RS01825, 1116166.3.3027.peg, ECP03047774_RS08600, ECP03047774_RS00225, 1116166.3.44_12.peg, 1116166.3.2447_11_19.peg, 1116166.3.3309_7.peg, ECP03047774_RS17370, 1116166.3.3439.peg, ECP03047774_RS12425, ECP03047774_RS15790, ECP03047774_RS06710, 1116166.3.151.peg, ECP03047774_RS21405, ECP03047774_RS02530, ECP03047774_RS11605